Pentose phosphate pathway in Leptospira interrogans serogroup Icterohaemorrhagiae serovar Lai (strain IPAV)
Subsystem of Path2Models BMID000000142747, a genome-scale metabolic model of Leptospira interrogans serogroup Icterohaemorrhagiae serovar Lai (strain IPAV). It holds 14 reactions and 14 genes.
The model assigns no subsystems; reactions are grouped by the KEGG pathway of their KEGG reaction, so a group may be only a fragment of its pathway. Arrows are two-way because the pipeline did not curate directions.

- D-fructofuranose 1,6-bisphosphate(4-) ⇌ D-glyceraldehyde 3-phosphate + glycerone phosphate in the intracellular. D-fructose-1,6-bisphosphate D-glyceraldehyde-3-phosphate-lyase (glycerone-phosphate-forming) (EC 4.1.2.13), encoded by LIF_A1233. KEGG R01068, R01070.
- sedoheptulose 7-phosphate(2-) + D-glyceraldehyde 3-phosphate ⇌ D-xylulose 5-phosphate(2-) + D-ribose 5-phosphate in the intracellular. Sedoheptulose-7-phosphate:D-glyceraldehyde-3-phosphate glycolaldehyde transferase (EC 2.2.1.1), encoded by LIF_A1272 or LIF_A1273 or LIF_A2155 or LIF_A2591. KEGG R01641.
- H(+) + AMP + 5-phosphoribosyl diphosphate ⇌ ATP + D-ribose 5-phosphate in the intracellular. ATP:D-ribose-5-phosphate diphosphotransferase (EC 2.7.6.1), encoded by LIF_A3058. KEGG R01049.
- D-ribulose 5-phosphate(2-) ⇌ D-ribose 5-phosphate in the intracellular. D-ribose-5-phosphate aldose-ketose-isomerase (EC 5.3.1.20, 5.3.1.6), encoded by LIF_A0311. KEGG R01056.
- alpha-D-ribose 1-phosphate(2-) ⇌ D-ribose 5-phosphate in the intracellular. D-Ribose 1,5-phosphomutase (EC 5.4.2.2, 5.4.2.7), encoded by LIF_A1752. KEGG R01057.
- D-xylulose 5-phosphate(2-) ⇌ D-ribulose 5-phosphate(2-) in the intracellular. D-Ribulose-5-phosphate 3-epimerase (EC 5.1.3.1), encoded by LIF_A1957. KEGG R01529.
- D-xylulose 5-phosphate(2-) + D-erythrose 4-phosphate(2-) ⇌ D-glyceraldehyde 3-phosphate + beta-D-fructofuranose 6-phosphate(2-) in the intracellular. D-Fructose 6-phosphate:D-glyceraldehyde-3-phosphate glycolaldehyde transferase (EC 2.2.1.1), encoded by LIF_A1272 or LIF_A1273 or LIF_A2155 or LIF_A2591. KEGG R01067, R01830.
- D-erythrose 4-phosphate(2-) + beta-D-fructofuranose 6-phosphate(2-) ⇌ sedoheptulose 7-phosphate(2-) + D-glyceraldehyde 3-phosphate in the intracellular. sedoheptulose-7-phosphate:D-glyceraldehyde-3-phosphate glyceronetransferase (EC 2.2.1.2), encoded by LIF_A1865. KEGG R01827, R08575.
- H(+) + D-fructofuranose 1,6-bisphosphate(4-) + ADP ⇌ ATP + beta-D-fructofuranose 6-phosphate(2-) in the intracellular. ATP:D-fructose-6-phosphate 1-phosphotransferase (EC 2.7.1.11), encoded by LIF_B090 or LIF_A1814. KEGG R00756, R04779.
- H2O + D-fructofuranose 1,6-bisphosphate(4-) ⇌ beta-D-fructofuranose 6-phosphate(2-) + phosphate in the intracellular. D-Fructose-1,6-bisphosphate 1-phosphohydrolase (EC 3.1.3.11), encoded by LIF_A1814 or LIF_B090. KEGG R00762, R04780.
- beta-D-fructofuranose 6-phosphate(2-) ⇌ alpha-D-glucose 6-phosphate(2-) in the intracellular. alpha-D-Glucose 6-phosphate ketol-isomerase (EC 5.3.1.9), encoded by LIF_A3108. KEGG R02740.
- alpha-D-glucose 6-phosphate(2-) ⇌ beta-D-glucose 6-phosphate(2-) in the intracellular. alpha-D-Glucose 6-phosphate ketol-isomerase (EC 5.1.3.15, 5.3.1.9), encoded by LIF_A3108. KEGG R02739.
- H(+) + AMP + D-fructofuranose 1,6-bisphosphate(4-) ⇌ ADP + beta-D-fructofuranose 6-phosphate(2-) in the intracellular. ADP:D-fructose-6-phosphate 1-phosphotransferase (EC 2.7.1.146), encoded by LIF_A1814 or LIF_B090. KEGG R05805, R09084.
- H2O + 6-O-phosphono-D-glucono-1,5-lactone ⇌ H(+) + 6-phosphonatooxy-D-gluconate in the intracellular. 6-Phospho-D-glucono-1,5-lactone lactonohydrolase (EC 3.1.1.31), encoded by LIF_A1308. KEGG R02035.